Steroid biosynthesis in an organism or community that the file does not name
Subsystem of Pseudomonas_SEED_model (davidarturolr/BCOM4102), a genome-scale metabolic model of an organism or community that the file does not name. It holds 3 reactions and 2 genes.
The model file names no subsystems; reactions are grouped by the subsystem or pathway that their identifiers have in BiGG, VMH, KEGG or MetaCyc, so a group may be only a fragment of its pathway.

reaction | equation | compartment | EC | gene rule | PMID
rxn07312_c0: rxn07312 | S-Adenosyl-L-methionine + Cycloartenol ⇌ S-Adenosyl-homocysteine + H+ + 24-Methylenecycloartanol | cytosol_0 | 2.1.1.41 | fig|6666666.757260.peg.5209 | -
rxn03063_c0: S-Adenosyl-L-methionine:zymosterol C-methyltransferase | S-Adenosyl-L-methionine + Zymosterol ⇌ S-Adenosyl-homocysteine + H+ + Fecosterol | cytosol_0 | 2.1.1.41 | fig|6666666.757260.peg.5209 | -
rxn02290_c0: (S)-2,3-Epoxysqualene mutase (cyclizing, lanosterol-forming) | Squalene 2,3-oxide ⇌ Lanosterol | cytosol_0 | 5.4.99.7 | fig|6666666.757260.peg.3237 | -